Cardiolipin Biosynthesis CL(a-13:0/i-15:0/a-21:0/i-16:0) (SMP0046304, PW047210)

Organism: Homo sapiens
Category: Disease

Summary:
Cardiolipin (CL) is an important component of the inner mitochondrial membrane where it constitutes about 20% of the total lipid composition. It is essential for the optimal function of numerous enzymes that are involved in mitochondrial energy metabolism. (Wikipedia) Cardiolipin biosynthesis occurs mainly in the mitochondria, but there also exists an alternative synthesis route for CDP-diacylglycerol that takes place in the endoplasmic reticulum. This second route may supplement this pathway. All membrane-localized enzymes are coloured dark green in the image. First, dihydroxyacetone phosphate (or glycerone phosphate) from glycolysis is used by the cytosolic enzyme glycerol-3-phosphate dehydrogenase [NAD(+)] to synthesize sn-glycerol 3-phosphate. Second, the mitochondrial outer membrane enzyme glycerol-3-phosphate acyltransferase esterifies an acyl-group to the sn-1 position of sn-glycerol 3-phosphate to form 1-acyl-sn-glycerol 3-phosphate (lysophosphatidic acid or LPA). Third, the enzyme 1-acyl-sn-glycerol-3-phosphate acyltransferase converts LPA into phosphatidic acid (PA or 1,2-diacyl-sn-glycerol 3-phosphate) by esterifying an acyl-group to the sn-2 position of the glycerol backbone. PA is then transferred to the inner mitochondrial membrane to continue cardiolipin synthesis. Fourth, magnesium-dependent phosphatidate cytidylyltransferase catalyzes the conversion of PA into CDP-diacylglycerol. Fifth, CDP-diacylglycerol--glycerol-3-phosphate 3-phosphatidyltransferase synthesizes phosphatidylglycerophosphate (PGP). Sixth, phosphatidylglycerophosphatase and protein-tyrosine phosphatase dephosphorylates PGP to form phosphatidylglycerol (PG). Last, cardiolipin synthase catalyzes the synthesis of cardiolipin by transferring a phosphatidyl group from a second CDP-diacylglycerol to PG. It requires a divalent metal cation cofactor. Newly synthesized cardiolipins undergo remodeling, a process carried out by the enzyme tafazzin. A mutated tafazzin gene disrupts this post-synthetic remodeling and causes Barth syndrome (BTHS), an X-linked human disease (PMID: 16973164). BTHS patients seem to lack acyl specificity and consequently, many potential cardiolipin species can exist (PMID: 16226238).

Reactions:
1. NADH + Dihydroxyacetone phosphate + Hydrogen Ion => NAD + Glycerol 3-phosphate; enzyme: Glycerol-3-phosphate dehydrogenase [NAD(+)], cytoplasmic (GPD1)
2. Anteisotridecanoyl-CoA + Glycerol 3-phosphate => Coenzyme A + LPA(a-13:0/0:0); enzyme: Glycerol-3-phosphate acyltransferase 1, mitochondrial (GPAM)
3. Isopentadecanoyl-CoA + LPA(a-13:0/0:0) => Coenzyme A + PA(a-13:0/i-15:0); enzyme: 1-acyl-sn-glycerol-3-phosphate acyltransferase epsilon (AGPAT5)
4. Cytidine triphosphate + PA(a-13:0/i-15:0) => CDP-DG(a-13:0/i-15:0) + Pyrophosphate; enzyme: Phosphatidate cytidylyltransferase 2 (CDS2); EC 2.7.7.41
5. CDP-DG(a-13:0/i-15:0) + Glycerol 3-phosphate => Cytidine monophosphate + PGP(a-13:0/i-15:0); enzyme: CDP-diacylglycerol--glycerol-3-phosphate 3-phosphatidyltransferase, mitochondrial (PGS1); EC 2.7.8.5
6. Water + PGP(a-13:0/i-15:0) => PG(a-13:0/i-15:0) + Phosphate; enzyme: Phosphatidylglycerophosphatase and protein-tyrosine phosphatase 1 (PTPMT1)
7. PG(a-13:0/i-15:0) + CDP-DG(a-21:0/i-16:0) => Cytidine monophosphate + CL(a-13:0/i-15:0/a-21:0/i-16:0); enzyme: Cardiolipin synthase (CRLS1)

Linked pathways:
Glycolysis via Dihydroxyacetone phosphate

Proteins:
Phosphatidate cytidylyltransferase 2 (CDS2, O95674); Cardiolipin synthase (CRLS1, Q9UJA2); CDP-diacylglycerol--glycerol-3-phosphate 3-phosphatidyltransferase, mitochondrial (PGS1, Q32NB8); Glycerol-3-phosphate acyltransferase 1, mitochondrial (GPAM, Q9HCL2); Glycerol-3-phosphate dehydrogenase [NAD(+)], cytoplasmic (GPD1, P21695); Phosphatidylglycerophosphatase and protein-tyrosine phosphatase 1 (PTPMT1, Q8WUK0); 1-acyl-sn-glycerol-3-phosphate acyltransferase epsilon (AGPAT5, Q9NUQ2)

Metabolites:
Anteisotridecanoyl-CoA; CDP-DG(a-13:0/i-15:0); CDP-DG(a-21:0/i-16:0); CL(a-13:0/i-15:0/a-21:0/i-16:0); Coenzyme A; Cytidine monophosphate; Cytidine triphosphate; Dihydroxyacetone phosphate; Glycerol 3-phosphate; Hydrogen Ion; Isopentadecanoyl-CoA; LPA(a-13:0/0:0); NAD; NADH; PA(a-13:0/i-15:0); PG(a-13:0/i-15:0); PGP(a-13:0/i-15:0); Phosphate; Pyrophosphate; Water

References:
PMID 16678169, PMID 21173190, PMID 22409430, PMID 18238778, PMID 16460752, PMID 24549054, PMID 7772607, PMID 14702039, PMID 17974005